A KEGG organism pathway
Organism: Yersinia enterocolitica (type O:5) YE53/03 (Prokaryotes > Bacteria > Enterobacteria > Yersinia)
Projected from a reference pathway through KEGG orthologs, so not all of it need apply to this organism.

Interactions and regulation (reference wiring, genes placed by orthology)
- iscS activates YE5303_32961 [TST].
- iscS activates YE5303_41571 [tusA].
- YE5303_41571 [tusA] activates YE5303_37671 [tusD].
- YE5303_37671 [tusD] activates YE5303_37661 [tusC] and YE5303_14311 [tusE].
- YE5303_14311 [tusE] activates asuE by binding.
- chlA4 binds chlN.
- chlA4 activates chlA5.
- iscS activates chlN.
- YE5303_37651 [tusB] activates YE5303_37661 [tusC].
- iscS activates thiI.
- thiI binds thiF.
- thiS activates thiF.

Genes
- iscS (YE5303_08091): putative aminotransferase [K04487; EC 2.8.1.7]
- YE5303_32961: putative sulfurtransferase [K01011; EC 2.8.1.1, 2.8.1.2]
- YE5303_41571: conserved hypothetical protein [K04085; EC 2.8.1.-]
- YE5303_37651: conserved hypothetical protein [K07237]
- YE5303_37661: conserved hypothetical protein [K07236]
- YE5303_37671: conserved hypothetical protein [K07235; EC 2.8.1.-]
- YE5303_14311: putative sulfite reductase subunit protein [K11179; EC 2.8.1.-]
- asuE (YE5303_15061): tRNA (5-methylaminomethyl-2-thiouridylate)-methyltransferase [K00566; EC 2.8.1.13]
- chlA5 (YE5303_33231): molybdopterin [mpt] converting factor, subunit 2 [K03635; EC 2.8.1.12]
- bisA (YE5303_33261): molybdenum cofactor biosynthesis protein A [K03639; EC 4.1.99.22]
- chlA4 (YE5303_33241): molybdopterin [mpt] converting factor, subunit 1 [K03636]
- chlN (YE5303_32581): molybdopterin biosynthesis protein [K21029; EC 2.7.7.80]
- chlA3 (YE5303_33251): molybdenum cofactor biosynthesis protein C [K03637; EC 4.6.1.17]
- chlG (YE5303_27311): molybdopterin biosynthesis protein [K03831; EC 2.7.7.75]
- thiI (YE5303_36131): thiamine biosynthesis protein [K03151; EC 2.8.1.4]
- thiS (YE5303_43501): thiamine biosynthesis protein [K03154]
- thiF (YE5303_43491): thiamine biosynthesis protein [K03148; EC 2.7.7.73]

Name of this pathway: Sulfur relay system - Yersinia enterocolitica (type O:5) YE53/03
KEGG pathway yee04122
Class: Genetic Information Processing > Folding, sorting and degradation
